Citric acid cycle in Escherichia coli O157 H7 str EC4084
Subsystem of AGORA2 Escherichia coli O157 H7 str EC4084, a genome-scale metabolic model of Escherichia coli O157 H7 str EC4084, version 2.01. It holds 23 reactions and 33 genes.

1. aconitase (half-reaction A, Citrate hydro-lyase) (ACONTa), EC 4.2.1.3
   Citrate <-> cis-Aconitate + Water  (cytosol)
   Genes: EC4084_RS24020 or (EC4084_RS16020 and EC4084_RS16020)
   MetaNetX MNXR443

2. aconitase (half-reaction B, Isocitrate hydro-lyase) (ACONTb), EC 4.2.1.3
   cis-Aconitate + Water <-> Isocitrate  (cytosol)
   Genes: EC4084_RS24020 or (EC4084_RS16020 and EC4084_RS16020)
   MetaNetX MNXR30609

3. isocitrate dehydrogenase NAD irreversible (ICDHxi)
   Isocitrate + Nicotinamide adenine dinucleotide -> 2-Oxoglutarate + Carbon dioxide + Nicotinamide adenine dinucleotide - reduced  (cytosol)

4. 2-oxoglutarate dehydrogenase (r0163c), EC 1.2.4.2
   2-Oxoglutarate + proton + Thiamine diphosphate -> 3-Carboxy-1-hydroxypropyl-ThPP + Carbon dioxide  (cytosol)
   Genes: 702432.3.4580_13.peg or 702432.3.4724_11.peg or 702432.3.4725_11.peg or 702432.3.4726_12.peg
   MetaNetX MNXR70375

5. 3-Carboxy-1-hydroxypropyl-ThPP:lipoamide (3CARLPDH), EC 1.2.4.2
   3-Carboxy-1-hydroxypropyl-ThPP + lipoamide <-> S-Succinyldihydrolipoamide + Thiamine diphosphate  (cytosol)
   Genes: 702432.3.4580_13.peg or 702432.3.4724_11.peg or 702432.3.4725_11.peg or 702432.3.4726_12.peg
   MetaNetX MNXR79613

6. Isocitrate Dehydrogenase (NADP) (ICDHy), EC 1.1.1.42
   Isocitrate + Nicotinamide adenine dinucleotide phosphate -> 2-Oxoglutarate + Carbon dioxide + Nicotinamide adenine dinucleotide phosphate - reduced  (cytosol)
   Genes: 702432.3.1834_7.peg

7. Isocitrate lyase (ICL), EC 4.1.3.1
   Isocitrate -> glyoxylate + Succinate  (cytosol)
   Genes: 702432.3.1024_41.peg
   MetaNetX MNXR31733

8. succinate dehydrogenase (SUCD1i)
   Flavin adenine dinucleotide oxidized + Succinate -> Flavin adenine dinucleotide reduced + Fumarate  (cytosol)

9. fumarate reductase (FRD2), EC 1.3.99.1
   Fumarate + Menaquinol 8 -> Menaquinone 8 + Succinate  (cytosol)
   Genes: 702432.3.4111_26.peg or 702432.3.4112_24.peg
   MetaNetX MNXR26704

10. succinate dehydrogenase (irreversible) (menaquinone8) (SUCDimq)
   Menaquinone 8 + Succinate -> Fumarate + Menaquinol 8  (cytosol)
   Genes: 702432.3.4719_29.peg or 702432.3.4720_33.peg

11. fumarate reductase (FRD3), EC 1.3.99.1
   2-Demethylmenaquinol 8 + Fumarate -> 2-Demethylmenaquinone 8 + Succinate  (cytosol)
   Genes: 702432.3.4111_26.peg or 702432.3.4112_24.peg
   MetaNetX MNXR69006

12. succinate dehydrogenase (irreversible) (SUCDi), EC 1.3.5.2
   Ubiquinone-8 + Succinate -> Fumarate + Ubiquinol-8  (cytosol)
   Genes: 702432.3.4719_29.peg or 702432.3.4720_33.peg
   MetaNetX MNXR69008

13. fumarate reductase (FRD7), EC 1.3.99.1
   Fumarate + Ubiquinol-8 -> Ubiquinone-8 + Succinate  (cytosol)

14. succinyl-CoA synthetase (ADP-forming) (SUCOAS), EC 6.2.1.5
   ATP + Coenzyme A + Succinate <-> ADP + hydrogenphosphate + Succinyl-CoA  (cytosol)
   Genes: 702432.3.4727_21.peg or 702432.3.4728_20.peg
   MetaNetX MNXR4958

15. succinyl-CoA:enzyme N6-(dihydrolipoyl)lysine S-succinyltransferase, irreversible (r0556ci)
   dihydrolipoamide + Succinyl-CoA -> S-Succinyldihydrolipoamide + Coenzyme A  (cytosol)
   Genes: 702432.3.4580_13.peg or 702432.3.4724_11.peg or 702432.3.4725_11.peg or 702432.3.4726_12.peg

16. Fumarase (FUM), EC 4.2.1.2
   Fumarate + Water <-> L-malate  (cytosol)
   Genes: 702432.3.150_36.peg or 702432.3.151_34.peg or 702432.3.3662_35.peg or 702432.3.4732_37.peg or 702432.3.5275_36.peg
   Rhea 12463; KEGG R01082; MetaNetX MNXR99705

17. (S)-Malate:FAD oxidoreductase, irreversible (MALFADOi)
   Flavin adenine dinucleotide oxidized + L-malate -> Flavin adenine dinucleotide reduced + Oxaloacetate  (cytosol)
   Genes: EC4084_RS20410

18. Malate Dehydrogenase (MDH), EC 1.1.1.299, 1.1.1.37
   L-malate + Nicotinamide adenine dinucleotide <-> proton + Nicotinamide adenine dinucleotide - reduced + Oxaloacetate  (cytosol)
   Genes: 702432.3.330_38.peg
   Rhea 21435; KEGG R00342; MetaNetX MNXR101439

19. Oxaloacetate synthase, reversible (OAASr), EC 2.3.3.1, 2.3.3.3, 4.1.3.7
   Citrate + Coenzyme A + proton <-> Acetyl-CoA + Water + Oxaloacetate  (cytosol)
   Genes: 702432.3.4717.peg
   MetaNetX MNXR1298

20. phosphoenolpyruvate carboxykinase (PPCK), EC 4.1.1.49
   ATP + Oxaloacetate -> ADP + Carbon dioxide + Phosphoenolpyruvate  (cytosol)
   Genes: 702432.3.2242_20.peg

21. malic enzyme (NAD) (ME1), EC 1.1.1.38
   L-malate + Nicotinamide adenine dinucleotide -> Carbon dioxide + Nicotinamide adenine dinucleotide - reduced + Pyruvate  (cytosol)
   Genes: EC4084_RS17500
   MetaNetX MNXR3470

22. Citrate Lyase (CITL), EC 4.1.3.6
   Citrate -> Acetate + Oxaloacetate  (cytosol)
   Genes: EC4084_RS21525 or EC4084_RS21530 or EC4084_RS21520
   Rhea 10763; KEGG R00362; MetaNetX MNXR96731

23. succinate dehyrdogenase (SUCD4), EC 1.3.99.1
   Flavin adenine dinucleotide reduced + Ubiquinone-8 <-> Flavin adenine dinucleotide oxidized + Ubiquinol-8  (cytosol)
   Genes: ((EC4084_RS21705 or EC4084_RS24735) and (EC4084_RS24740 or EC4084_RS21700)) or EC4084_RS24725 or EC4084_RS24730
   MetaNetX MNXR84240